One subsystem of filtered-Reactions.tbl (DriesClose/Validation-PaRMMoSaHN), a genome-scale metabolic model of an organism or community that the file does not name: 4 reactions and 5 genes.

- H2O + L-Methionine => NH3 + MTTL + 2-Oxobutyrate in the cytosol. L-methionine methanethiol-lyase (deaminating;2-oxobutanoate-forming) (EC 4.4.1.11), encoded by BCPNCO_00570 or BCPNCO_02180 or BCPNCO_02185 or BCPNCO_04915 or BCPNCO_14250. KEGG R00654; MetaNetX MNXR101474.
- H2O + Selenomethionine <=> NH3 + 2-Oxobutyrate + Methaneselenol in the cytosol. Selenomethionine methanethiol-lyase (deaminating) (EC 4.4.1.11), encoded by BCPNCO_00570 or BCPNCO_02180 or BCPNCO_02185 or BCPNCO_04915 or BCPNCO_14250. KEGG R04770; MetaNetX MNXR109104.
- L-Methionine <=> MTTL + 2-Aminobut-2-enoate in the cytosol. L-methionine methanethiol-lyase (EC 4.4.1.11), encoded by BCPNCO_00570 or BCPNCO_02180 or BCPNCO_02185 or BCPNCO_04915 or BCPNCO_14250. KEGG R08635; MetaNetX MNXR112155.
- H2O + 2-Aminobut-2-enoate => NH3 + 2-Oxobutyrate in the cytosol. 2-Aminobut-2-enoate aminohydrolase (spontaneous) (EC 4.4.1.2), encoded by BCPNCO_00570 or BCPNCO_02180 or BCPNCO_02185 or BCPNCO_04915 or BCPNCO_14250. KEGG R08637; MetaNetX MNXR112157.

Subsystem: L-methionine degradation II